One subsystem of 1126011.4 (emmamglass/PATHGENN), a genome-scale metabolic model of Listeria monocytogenes 07PF0776: 6 reactions and 10 genes.
The model file names no subsystems; reactions are grouped by the subsystem or pathway that their identifiers have in BiGG, VMH, KEGG or MetaCyc, so a group may be only a fragment of its pathway.
Identifiers like lmc:Lm4b_00865 are KEGG genes, often of other species, which seem to stand in for this genome's matching genes.

1. Acylamide aminohydrolase, EC 3.5.1.4
   Benzamide + H2O -> Benzoate + NH3  (cytosol)
   Genes: lmc:Lm4b_00865 or lmc:Lm4b_02570 or fbt:D770_25305 or lagg:B0E33_10030

2. vanillin:NAD oxidoreductase, EC 1.2.1.67
   Vanillin + H2O + NAD <-> Vanillate + NADH + 2 H+  (cytosol)
   Genes: phr:C6569_00880 or pstg:E8M01_18255

3. rxn07541, EC 1.7.1.-
   o-Nitrobenzoate + 2 NADPH + 2 H+ <-> o-Hydroxylaminobenzoate + H2O + 2 NADP  (cytosol)
   Genes: ag:BAF56676

4. 4-Nitrophenylphosphatase, EC 3.1.3.1, 3.1.3.2, 3.1.3.41
   4-Nitrophenyl phosphate + H2O <-> PNP + Phosphate  (cytosol)
   Genes: lmc:Lm4b_02373 or salr:FQU85_09145

5. Benzoyl phosphate phosphohydrolase, EC 3.6.1.7
   Benzoyl phosphate + H2O -> Phosphate + H+ + Benzoate  (cytosol)
   Genes: lmo:lmo1381

6. Anthranilate,Nadph:Oxygen Oxidoreductase (3-Hydroxylating, Deaminating), EC 1.14.13.35
   NADPH + O2 + 2 H+ + Anthranilate -> NADP + NH3 + 2,3-Dihydroxybenzoate  (cytosol)

Subsystem: Aminobenzoate degradation